Lysine metabolism in Subdoligranulum variabile DSM 15176
Subsystem of Subdoligranulum (TobyL98/RP2_gutFBA), a genome-scale metabolic model of Subdoligranulum variabile DSM 15176. It holds 8 reactions and 17 genes.

reaction | equation | compartment | EC | gene rule | PMID
L,L-diaminopimelate aminotransferase | LL-2,6-Diaminoheptanedioate + 2-Oxoglutarate <-> H+ + H2O + 2,3,4,5-Tetrahydrodipicolinate + L-glutamate(1-) | cytosol | - | 411471.5.peg.1649 or 411471.5.peg.4706 | -
6-Amino-2-oxohexanoate cyclation | 6-amino-2-oxohexanoic acid <-> H2O + 1-piperideine-2-carboxylate | cytosol | - | - | -
diaminopimelate epimerase | LL-2,6-Diaminoheptanedioate <-> meso-2,6-Diaminoheptanedioate | cytosol | 5.1.1.7 | 411471.5.peg.1651 or 411471.5.peg.4708 | -
diaminopimelate decarboxylase | H+ + meso-2,6-Diaminoheptanedioate -> CO2 + L-lysinium(1+) | cytosol | 4.1.1.20 | 411471.5.peg.3819 or 411471.5.peg.610 | -
lysine decarboxylase | H+ + L-lysinium(1+) -> CO2 + 1,5-Diaminopentane | cytosol | 4.1.1.18 | 411471.5.peg.112 or 411471.5.peg.5498 or 411471.5.peg.5664 | -
dihydrodipicolinate synthase | pyruvate + L-Aspartate 4-semialdehyde -> H+ + 2 H2O + 2,3-Dihydrodipicolinate | cytosol | - | 411471.5.peg.2222 or 411471.5.peg.2958 or 411471.5.peg.3712 or 411471.5.peg.3722 or 411471.5.peg.709 or 411471.5.peg.719 | -
dihydrodipicolinate reductase (NADPH) | H+ + NADPH + 2,3-Dihydrodipicolinate -> NADP+ + 2,3,4,5-Tetrahydrodipicolinate | cytosol | 1.3.1.26 | 411471.5.peg.3711 or 411471.5.peg.720 | -
L-2-Amino-6-oxopimelate conversion to 2,3,4,5-Tetrahydrodipicolinate (spontaneous) | L-2-Amino-6-oxopimelate -> H+ + H2O + 2,3,4,5-Tetrahydrodipicolinate | cytosol | - | - | -